A KEGG organism pathway
Organism: Rhizobium lentis (Prokaryotes > Bacteria > Alphaproteobacteria > Rhizobium) (part 10 of 10)
The steps and any description are KEGG's general ones. This genome's genes are matched to them by orthology.

Further reactions:
  (R)-S-Lactoylglutathione <=> Methylglyoxal. (R)-S-Lactoylglutathione <=> Glutathione + Methylglyoxal (R02530, EC 4.4.1.5). Catalysed by lactoylglutathione lyase: J0663_11150, gloA (J0663_18440).
  beta-D-Fructose 6-phosphate <=> alpha-D-Glucose 6-phosphate. alpha-D-Glucose 6-phosphate <=> beta-D-Fructose 6-phosphate (R02740, EC 5.3.1.9). Catalysed by glucose-6-phosphate isomerase: pgi.
  2-Deoxy-D-ribose 1-phosphate <=> 2-Deoxy-D-ribose 5-phosphate (R02749, EC 5.4.2.7). Catalysed by phosphopentomutase: J0663_09680.
  2-Deoxy-D-ribose 5-phosphate <=> D-Glyceraldehyde 3-phosphate. 2-Deoxy-D-ribose 5-phosphate <=> D-Glyceraldehyde 3-phosphate + Acetaldehyde (R01066, EC 4.1.2.4). Catalysed by deoxyribose-phosphate aldolase: deoC (J0663_09655).
  2-Deoxy-D-ribose 5-phosphate <=> Deoxyribose. 2-Deoxy-D-ribose 5-phosphate + ADP <=> Deoxyribose + ATP (R02750, EC 2.7.1.15). Catalysed by ribokinase: J0663_10820, J0663_29060.
  3-Oxoacyl-[acyl-carrier protein] <=> (3R)-3-Hydroxyacyl-[acyl-carrier protein]. (3R)-3-Hydroxyacyl-[acyl-carrier protein] + NADP+ <=> 3-Oxoacyl-[acyl-carrier protein] + NADPH + H+ (R02767, EC 1.1.1.100). Catalysed by 3-oxoacyl-[acyl-carrier protein] reductase: J0663_02845, J0663_04495, J0663_07275, J0663_13920, J0663_15350, fabG, J0663_22330, J0663_24755, J0663_25835, J0663_27880, J0663_29965.
  (3R)-3-Hydroxyacyl-[acyl-carrier protein] <=> trans-2,3-Dehydroacyl-[acyl-carrier protein]. (3R)-3-Hydroxyacyl-[acyl-carrier protein] <=> trans-2,3-Dehydroacyl-[acyl-carrier protein] + H2O (R10208, EC 4.2.1.59). Catalysed by 3-hydroxyacyl-[acyl-carrier protein] dehydratase / trans-2-decenoyl-[acyl-carrier protein] isomerase: fabA; 3-hydroxyacyl-[acyl-carrier-protein] dehydratase: fabZ, J0663_21980.
  UDP-N-acetylmuramoyl-L-alanine <=> UDP-N-acetylmuramoyl-L-alanyl-D-glutamate. ATP + UDP-N-acetylmuramoyl-L-alanine + D-Glutamate <=> ADP + Orthophosphate + UDP-N-acetylmuramoyl-L-alanyl-D-glutamate (R02783, EC 6.3.2.9). Catalysed by UDP-N-acetylmuramoylalanine--D-glutamate ligase: J0663_01760.
  UDP-N-acetylmuramoyl-L-alanyl-gamma-D-glutamyl-L-lysine <=> UDPMurNAc(oyl-L-Ala-D-gamma-Glu-L-Lys-D-Ala-D-Ala). ATP + UDP-N-acetylmuramoyl-L-alanyl-gamma-D-glutamyl-L-lysine + D-Alanyl-D-alanine <=> ADP + Orthophosphate + UDPMurNAc(oyl-L-Ala-D-gamma-Glu-L-Lys-D-Ala-D-Ala) (R04573, EC 6.3.2.10). Catalysed by UDP-N-acetylmuramoyl-tripeptide--D-alanyl-D-alanine ligase: J0663_01770.
  UDPMurNAc(oyl-L-Ala-D-gamma-Glu-L-Lys-D-Ala-D-Ala) <=> MurAc(oyl-L-Ala-D-gamma-Glu-L-Lys-D-Ala-D-Ala)-diphospho-undecaprenol. UDPMurNAc(oyl-L-Ala-D-gamma-Glu-L-Lys-D-Ala-D-Ala) + di-trans,poly-cis-Undecaprenyl phosphate <=> UMP + MurAc(oyl-L-Ala-D-gamma-Glu-L-Lys-D-Ala-D-Ala)-diphospho-undecaprenol (R05629, EC 2.7.8.13). Catalysed by phospho-N-acetylmuramoyl-pentapeptide-transferase: J0663_01765.
  MurAc(oyl-L-Ala-D-gamma-Glu-L-Lys-D-Ala-D-Ala)-diphospho-undecaprenol <=> Undecaprenyl-diphospho-N-acetylmuramoyl-(N-acetylglucosamine)-L-alanyl-gamma-D-glutamyl-L-lysyl-D-alanyl-D-alanine. MurAc(oyl-L-Ala-D-gamma-Glu-L-Lys-D-Ala-D-Ala)-diphospho-undecaprenol + UDP-N-acetyl-alpha-D-glucosamine <=> Undecaprenyl-diphospho-N-acetylmuramoyl-(N-acetylglucosamine)-L-alanyl-gamma-D-glutamyl-L-lysyl-D-alanyl-D-alanine + UDP (R05662, EC 2.4.1.227). Catalysed by UDP-N-acetylglucosamine--N-acetylmuramyl-(pentapeptide) pyrophosphoryl-undecaprenol N-acetylglucosamine transferase: murG.
  XTP <=> Xanthosine 5'-phosphate. XTP + H2O <=> Xanthosine 5'-phosphate + Diphosphate (R02720, EC 3.6.1.66). Catalysed by XTP/dITP diphosphohydrolase: rdgB.
  5-Hydroxyindoleacetaldehyde <=> Serotonin. Serotonin + H2O + Oxygen <=> 5-Hydroxyindoleacetaldehyde + Ammonia + Hydrogen peroxide (R02908, EC 1.4.3.4). Catalysed by monoamine oxidase: J0663_26975.
  Pantetheine <=> Pantetheine 4'-phosphate. ATP + Pantetheine <=> ADP + Pantetheine 4'-phosphate (R02971, EC 2.7.1.33). Catalysed by type I pantothenate kinase: J0663_08860.
  UDP-N-acetylmuramoyl-L-alanine <=> UDP-N-acetylmuramate. ATP + UDP-N-acetylmuramate + L-Alanine <=> ADP + Orthophosphate + UDP-N-acetylmuramoyl-L-alanine (R03193, EC 6.3.2.8). Catalysed by UDP-N-acetylmuramate--alanine ligase: J0663_01745.
  4-Trimethylammoniobutanal <=> 4-Trimethylammoniobutanoate. 4-Trimethylammoniobutanal + NAD+ + H2O <=> 4-Trimethylammoniobutanoate + NADH + H+ (R03283, EC 1.2.1.3). Catalysed by aldehyde dehydrogenase (NAD+): J0663_23550.
  2-Carboxy-2,5-dihydro-5-oxofuran-2-acetate <=> 3-Carboxy-cis,cis-muconate (R03307, EC 5.5.1.2). Catalysed by 3-carboxy-cis,cis-muconate cycloisomerase: J0663_28265.
  3-Carboxy-cis,cis-muconate <=> 3,4-Dihydroxybenzoate. 3,4-Dihydroxybenzoate + Oxygen <=> 3-Carboxy-cis,cis-muconate (R01631, EC 1.13.11.3). Catalysed by protocatechuate 3,4-dioxygenase, alpha subunit: pcaG (J0663_28260); protocatechuate 3,4-dioxygenase, beta subunit: pcaH (J0663_28255).
  2-Carboxy-2,5-dihydro-5-oxofuran-2-acetate <=> 2-Oxo-2,3-dihydrofuran-5-acetate. 2-Carboxy-2,5-dihydro-5-oxofuran-2-acetate <=> 2-Oxo-2,3-dihydrofuran-5-acetate + CO2 (R03470, EC 4.1.1.44). Catalysed by 4-carboxymuconolactone decarboxylase: pcaC (J0663_28250).
  2',3'-Cyclic AMP <=> 3'-AMP. 2',3'-Cyclic AMP + H2O <=> 3'-AMP (R03537, EC 3.1.4.16). Catalysed by 2',3'-cyclic-nucleotide 2'-phosphodiesterase / 3'-nucleotidase: J0663_17790; 2',3'-cyclic-nucleotide 2'-phosphodiesterase: J0663_05205.
  3'-AMP <=> Adenosine. 3'-AMP + H2O <=> Adenosine + Orthophosphate (R01562, EC 3.1.3.6). Catalysed by 2',3'-cyclic-nucleotide 2'-phosphodiesterase / 3'-nucleotidase: J0663_17790; 5'/3'-nucleotidase: surE.
  2',3'-Cyclic UMP <=> 3'-UMP. 2',3'-Cyclic UMP + H2O <=> 3'-UMP (R03538, EC 3.1.4.16). Catalysed by 2',3'-cyclic-nucleotide 2'-phosphodiesterase / 3'-nucleotidase: J0663_17790; 2',3'-cyclic-nucleotide 2'-phosphodiesterase: J0663_05205.
  3'-UMP <=> Uridine. 3'-UMP + H2O <=> Uridine + Orthophosphate (R01877, EC 3.1.3.6). Catalysed by 2',3'-cyclic-nucleotide 2'-phosphodiesterase / 3'-nucleotidase: J0663_17790; 5'/3'-nucleotidase: surE.
  Carbamate <=> Carbamoyl phosphate. ATP + Carbamate <=> ADP + Carbamoyl phosphate (R01395, EC 2.7.2.2, 6.3.5.5). Catalysed by carbamate kinase: arcC; carbamoyl-phosphate synthase large subunit: carB; carbamoyl-phosphate synthase small subunit: carA.
  L-Selenocysteine <=> L-Alanine + Hydrogen selenide. L-Selenocysteine + Reduced acceptor <=> Hydrogen selenide + L-Alanine + Acceptor (R03599, EC 4.4.1.16). Catalysed by cysteine desulfurase / selenocysteine lyase: J0663_20765, J0663_30330.
  2-Dehydro-3-deoxy-L-fuconate <=> L-Fuconate. L-Fuconate <=> 2-Dehydro-3-deoxy-L-fuconate + H2O (R03688, EC 4.2.1.68). Catalysed by L-fuconate dehydratase: J0663_26820.
  Aminoacetone <=> Methylglyoxal. Aminoacetone + H2O + Oxygen <=> Methylglyoxal + Ammonia + Hydrogen peroxide (R02529, EC 1.4.3.21, 1.4.3.4). Catalysed by monoamine oxidase: J0663_26975; primary-amine oxidase: J0663_28715.
  Phylloquinone <=> Phylloquinol. Phylloquinone + NADH + H+ <=> Phylloquinol + NAD+ (R03816, EC 1.6.5.2). Catalysed by NAD(P)H dehydrogenase (quinone): J0663_01325.
  Glutaminyl-tRNA <=> L-Glutamyl-tRNA(Gln). Glutaminyl-tRNA + L-Glutamate + Orthophosphate + ADP <=> L-Glutamyl-tRNA(Gln) + L-Glutamine + ATP + H2O (R03905, EC 6.3.5.7). Catalysed by aspartyl-tRNA(Asn)/glutamyl-tRNA(Gln) amidotransferase subunit A: J0663_09770, gatA (J0663_18290), J0663_27380; aspartyl-tRNA(Asn)/glutamyl-tRNA(Gln) amidotransferase subunit B: gatB (J0663_18325); aspartyl-tRNA(Asn)/glutamyl-tRNA(Gln) amidotransferase subunit C: gatC (J0663_18285).
  2',3'-Cyclic CMP <=> 3'-CMP. 2',3'-Cyclic CMP + H2O <=> 3'-CMP (R03929, EC 3.1.4.16). Catalysed by 2',3'-cyclic-nucleotide 2'-phosphodiesterase / 3'-nucleotidase: J0663_17790; 2',3'-cyclic-nucleotide 2'-phosphodiesterase: J0663_05205.
  3'-CMP <=> Cytidine. 3'-CMP + H2O <=> Cytidine + Orthophosphate (R02370, EC 3.1.3.6). Catalysed by 2',3'-cyclic-nucleotide 2'-phosphodiesterase / 3'-nucleotidase: J0663_17790; 5'/3'-nucleotidase: surE.
  3-Hydroxyisovaleryl-CoA <=> 3-Methylcrotonyl-CoA. 3-Hydroxyisovaleryl-CoA <=> 3-Methylcrotonyl-CoA + H2O (R04137, EC 4.2.1.17). Catalysed by enoyl-CoA hydratase: J0663_10555; 3-hydroxyacyl-CoA dehydrogenase / enoyl-CoA hydratase / 3-hydroxybutyryl-CoA epimerase: J0663_11545.
  Globoside <=> alpha-D-Galactosyl-(1->4)-beta-D-galactosyl-(1->4)-beta-D-glucosyl-(1<->1)-ceramide. alpha-D-Galactosyl-(1->4)-beta-D-galactosyl-(1->4)-beta-D-glucosyl-(1<->1)-ceramide + N-Acetyl-D-galactosamine <=> Globoside + H2O (R04184, EC 3.2.1.52). Catalysed by hexosaminidase: J0663_06395, J0663_27040.
  alpha-D-Galactosyl-(1->4)-beta-D-galactosyl-(1->4)-beta-D-glucosyl-(1<->1)-ceramide <=> Lactosylceramide. alpha-D-Galactosyl-(1->4)-beta-D-galactosyl-(1->4)-beta-D-glucosyl-(1<->1)-ceramide + H2O <=> D-Galactose + Lactosylceramide (R03618, EC 3.2.1.22). Catalysed by alpha-galactosidase: J0663_28085, J0663_28110.
  (2S,3S)-3-Hydroxy-2-methylbutanoyl-CoA <=> 2-Methylacetoacetyl-CoA. (2S,3S)-3-Hydroxy-2-methylbutanoyl-CoA + NAD+ <=> 2-Methylacetoacetyl-CoA + NADH + H+ (R04203, EC 1.1.1.35). Catalysed by 3-hydroxyacyl-CoA dehydrogenase / enoyl-CoA hydratase / 3-hydroxybutyryl-CoA epimerase: J0663_11545.
  (2S,3S)-3-Hydroxy-2-methylbutanoyl-CoA <=> 2-Methylbut-2-enoyl-CoA. (2S,3S)-3-Hydroxy-2-methylbutanoyl-CoA <=> 2-Methylbut-2-enoyl-CoA + H2O (R04204, EC 4.2.1.17). Catalysed by enoyl-CoA hydratase: J0663_10555; 3-hydroxyacyl-CoA dehydrogenase / enoyl-CoA hydratase / 3-hydroxybutyryl-CoA epimerase: J0663_11545.
  2-Methylbut-2-enoyl-CoA <=> (S)-2-Methylbutanoyl-CoA. (S)-2-Methylbutanoyl-CoA + Acceptor <=> 2-Methylbut-2-enoyl-CoA + Reduced acceptor (R03172, EC 1.3.8.1, 1.3.8.7). Catalysed by butyryl-CoA dehydrogenase: J0663_28600; acyl-CoA dehydrogenase: J0663_08230, J0663_29180.
  O-1-Alk-1-enyl-2-acyl-sn-glycero-3-phosphoethanolamine <=> 2-Acyl-1-(1-alkenyl)-sn-glycero-3-phosphate. O-1-Alk-1-enyl-2-acyl-sn-glycero-3-phosphoethanolamine + H2O <=> 2-Acyl-1-(1-alkenyl)-sn-glycero-3-phosphate + Ethanolamine (R07385, EC 3.1.4.4). Catalysed by phospholipase D1/2: J0663_23145.
  N-Acetyl-D-galactosaminyl-(N-acetylneuraminyl)-D-galactosyl-D-glucosylceramide <=> GM3. N-Acetyl-D-galactosaminyl-(N-acetylneuraminyl)-D-galactosyl-D-glucosylceramide + H2O <=> GM3 + N-Acetyl-D-galactosamine (R04586, EC 3.2.1.52). Catalysed by hexosaminidase: J0663_06395, J0663_27040.
  Phenylpropanoate <=> cis-3-(Carboxy-ethyl)-3,5-cyclo-hexadiene-1,2-diol. Phenylpropanoate + Oxygen + NADH + H+ <=> cis-3-(Carboxy-ethyl)-3,5-cyclo-hexadiene-1,2-diol + NAD+ (R06782, EC 1.14.12.19). Catalysed by 3-phenylpropionate/trans-cinnamate dioxygenase ferredoxin reductase component: J0663_15635, J0663_25880, J0663_26740, J0663_30995; 3-phenylpropionate/trans-cinnamate dioxygenase ferredoxin component: J0663_00715, J0663_26735, J0663_31000.
  5-Hydroxyindoleacetaldehyde <=> 5-Hydroxyindoleacetate. 5-Hydroxyindoleacetaldehyde + NAD+ + H2O <=> 5-Hydroxyindoleacetate + H+ + NADH (R04903, EC 1.2.1.3). Catalysed by aldehyde dehydrogenase (NAD+): J0663_23550.
  5-Hydroxykynurenamine <=> 4,6-Dihydroxyquinoline. 5-Hydroxykynurenamine + H2O + Oxygen <=> 4,6-Dihydroxyquinoline + Ammonia + Hydrogen peroxide + H2O (R04908, EC 1.4.3.4). Catalysed by monoamine oxidase: J0663_26975.
  L-Selenocystathionine <=> Selenohomocysteine. L-Selenocystathionine + H2O <=> Selenohomocysteine + Ammonia + Pyruvate (R04941, EC 4.4.1.13). Catalysed by cysteine-S-conjugate beta-lyase: J0663_18895.
  Selenohomocysteine <=> L-Selenomethionine. Selenohomocysteine + 5-Methyltetrahydropteroyltri-L-glutamate <=> L-Selenomethionine + Tetrahydropteroyltri-L-glutamate (R09365, EC 2.1.1.13). Catalysed by 5-methyltetrahydrofolate--homocysteine methyltransferase: metH.
  L-Selenomethionine <=> Methaneselenol. L-Selenomethionine + H2O <=> Methaneselenol + Ammonia + 2-Oxobutanoate (R04770, EC 4.4.1.11). Catalysed by methionine-gamma-lyase: J0663_25065, J0663_30340.
  L-Selenomethionine <=> Selenomethionyl-tRNA(Met). ATP + L-Selenomethionine + tRNA(Met) <=> AMP + Diphosphate + Selenomethionyl-tRNA(Met) (R04773, EC 6.1.1.10). Catalysed by methionyl-tRNA synthetase: J0663_14795, J0663_20225.
  GA2 <=> Lactosylceramide. GA2 + H2O <=> Lactosylceramide + N-Acetyl-D-galactosamine (R03492, EC 3.2.1.52). Catalysed by hexosaminidase: J0663_06395, J0663_27040.
  2',3'-Cyclic GMP <=> Guanosine 3'-phosphate. 2',3'-Cyclic GMP + H2O <=> Guanosine 3'-phosphate (R05135, EC 3.1.4.16). Catalysed by 2',3'-cyclic-nucleotide 2'-phosphodiesterase / 3'-nucleotidase: J0663_17790; 2',3'-cyclic-nucleotide 2'-phosphodiesterase: J0663_05205.
  Guanosine 3'-phosphate <=> Guanosine. Guanosine 3'-phosphate + H2O <=> Guanosine + Orthophosphate (R02148, EC 3.1.3.6). Catalysed by 2',3'-cyclic-nucleotide 2'-phosphodiesterase / 3'-nucleotidase: J0663_17790; 5'/3'-nucleotidase: surE.
  trans-3-Chloroacrylic acid <=> trans-3-Chloroallyl aldehyde. trans-3-Chloroallyl aldehyde + H2O <=> trans-3-Chloroacrylic acid + 2 H+ (R05237, EC 1.2.1.3). Catalysed by aldehyde dehydrogenase (NAD+): J0663_23550.
  trans-3-Chloroallyl aldehyde <=> trans-3-Chloro-2-propene-1-ol. trans-3-Chloro-2-propene-1-ol + NAD+ <=> trans-3-Chloroallyl aldehyde + NADH + H+ (R05233, EC 1.1.1.1). Catalysed by S-(hydroxymethyl)glutathione dehydrogenase / alcohol dehydrogenase: J0663_23825; alcohol dehydrogenase, propanol-preferring: J0663_03195, J0663_24440, adhP, J0663_26315.
  cis-3-Chloroacrylic acid <=> cis-3-Chloroallyl aldehyde. cis-3-Chloroallyl aldehyde + H2O <=> cis-3-Chloroacrylic acid + 2 H+ (R05238, EC 1.2.1.3). Catalysed by aldehyde dehydrogenase (NAD+): J0663_23550.
  cis-3-Chloroallyl aldehyde <=> cis-3-Chloro-2-propene-1-ol. cis-3-Chloro-2-propene-1-ol + NAD+ <=> cis-3-Chloroallyl aldehyde + NADH + H+ (R05234, EC 1.1.1.1). Catalysed by S-(hydroxymethyl)glutathione dehydrogenase / alcohol dehydrogenase: J0663_23825; alcohol dehydrogenase, propanol-preferring: J0663_03195, J0663_24440, adhP, J0663_26315.
  Chloroacetic acid <=> Chloroacetaldehyde. Chloroacetaldehyde + NAD+ + H2O <=> Chloroacetic acid + NADH + H+ (R05286, EC 1.2.1.3). Catalysed by aldehyde dehydrogenase (NAD+): J0663_23550.
  Chloroacetic acid <=> Glycolate. Chloroacetic acid + H2O <=> Glycolate + Hydrochloric acid (R05287, EC 3.8.1.2). Catalysed by 2-haloacid dehalogenase: J0663_13660, J0663_23570.
  2-Chloromaleylacetate <=> 2-Maleylacetate. 2-Chloromaleylacetate + NADH <=> 2-Maleylacetate + NAD+ + Cl- (R05355, EC 1.3.1.32). Catalysed by maleylacetate reductase: J0663_26295.
  cis-2-Chloro-4-carboxymethylenebut-2-en-1,4-olide <=> 2-Chloromaleylacetate. cis-2-Chloro-4-carboxymethylenebut-2-en-1,4-olide + H2O <=> 2-Chloromaleylacetate (R05511, EC 3.1.1.45). Catalysed by carboxymethylenebutenolidase: J0663_27180.
  4-Chlorophenol <=> 4-Chlorocatechol. 4-Chlorophenol + Oxygen + NADPH + H+ <=> 4-Chlorocatechol + NADP+ + H2O (R05441, EC 1.14.13.20). Catalysed by 2,4-dichlorophenol 6-monooxygenase: J0663_26265.
  4-Chlorocatechol <=> 5-Chloro-2-hydroxymuconic semialdehyde. 4-Chlorocatechol + Oxygen <=> 5-Chloro-2-hydroxymuconic semialdehyde (R05406, EC 1.13.11.2). Catalysed by catechol 2,3-dioxygenase: J0663_14955.
  Hydroxyatrazine <=> N-Isopropylammelide. Hydroxyatrazine + H2O <=> N-Isopropylammelide + Ethylamine (R05559, EC 3.5.4.43). Catalysed by hydroxydechloroatrazine ethylaminohydrolase: J0663_28690.
  Biuret <=> Urea-1-carboxylate. Biuret + H2O <=> Urea-1-carboxylate + Ammonia (R05563, EC 3.5.1.84). Catalysed by biuret amidohydrolase: J0663_25540.
  Cobalt-precorrin 3 <=> Cobalt-precorrin 4. Cobalt-precorrin 3 + S-Adenosyl-L-methionine <=> Cobalt-precorrin 4 + S-Adenosyl-L-homocysteine (R05809, EC 2.1.1.131). Catalysed by precorrin-3B C17-methyltransferase / cobalt-factor III methyltransferase: J0663_26700.
  L-Allothreonine <=> Glycine. L-Allothreonine <=> Glycine + Acetaldehyde (R06171, EC 4.1.2.48). Catalysed by threonine aldolase: J0663_05725.
  (R,R)-Tartaric acid <=> 2-Hydroxy-3-oxosuccinate. (R,R)-Tartaric acid + NAD+ <=> 2-Hydroxy-3-oxosuccinate + NADH + H+ (R06180, EC 1.1.1.93). Catalysed by tartrate dehydrogenase/decarboxylase / D-malate dehydrogenase: J0663_23555.
  4-Fluorocatechol <=> 3-Fluoro-cis,cis-muconate. 4-Fluorocatechol + Oxygen <=> 3-Fluoro-cis,cis-muconate (R08115, EC 1.13.11.1). Catalysed by catechol 1,2-dioxygenase: J0663_21005.
  4-Fluoromuconolactone <=> 2-Maleylacetate. 4-Fluoromuconolactone + H2O <=> 2-Maleylacetate + Hydrofluoric acid (R08121, EC 3.1.1.45). Catalysed by carboxymethylenebutenolidase: J0663_27180.
  FADH2 <=> FAD. FADH2 + NAD+ <=> FAD + NADH + H+ (R09748, EC 1.5.1.36). Catalysed by flavin-dependent trigonelline monooxygenase, reductase component: J0663_28315.
  1D-chiro-Inositol <=> 1-Keto-D-chiro-inositol. 1D-chiro-Inositol + NAD+ <=> 1-Keto-D-chiro-inositol + NADH + H+ (R09951, EC 1.1.1.369). Catalysed by myo-inositol 2-dehydrogenase / D-chiro-inositol 1-dehydrogenase: iolG, J0663_31020.
  1-Keto-D-chiro-inositol <=> 2,4,6/3,5-Pentahydroxycyclohexanone (R09952, EC 5.3.99.11). Catalysed by 2-keto-myo-inositol isomerase: J0663_26720.
  Linamarin <=> Acetone cyanohydrin. Linamarin + H2O <=> Acetone cyanohydrin + beta-D-Glucose (R10040, EC 3.2.1.21). Catalysed by beta-glucosidase: J0663_24175.
  2-Dehydro-3-deoxy-L-fuconate <=> 2,4-Diketo-3-deoxy-L-fuconate. 2-Dehydro-3-deoxy-L-fuconate + NAD+ <=> 2,4-Diketo-3-deoxy-L-fuconate + NADH + H+ (R10690, EC 1.1.1.434). Catalysed by 2-dehydro-3-deoxy-L-fuconate 4-dehydrogenase: J0663_26815.
  (S)-2-Aminobutanoate <=> 2-Oxobutanoate. (S)-2-Aminobutanoate + 2-Oxoglutarate <=> 2-Oxobutanoate + L-Glutamate (R10991, EC 2.6.1.42). Catalysed by branched-chain amino acid aminotransferase: J0663_01195, J0663_14790.
  (S)-2-Aminobutanoate <=> gamma-L-Glutamyl-L-2-aminobutyrate. ATP + L-Glutamate + (S)-2-Aminobutanoate <=> ADP + Orthophosphate + gamma-L-Glutamyl-L-2-aminobutyrate (R10993, EC 6.3.2.2). Catalysed by glutamate---cysteine ligase: J0663_12705.
  gamma-L-Glutamyl-L-2-aminobutyrate <=> Ophthalmate. ATP + gamma-L-Glutamyl-L-2-aminobutyrate + Glycine <=> ADP + Orthophosphate + Ophthalmate (R10994, EC 6.3.2.3). Catalysed by glutathione synthase: gshB.
  H. pylori KDO2-lipid IVA <=> Stearoyl-KDO2-lipid IVA. Octadecanoyl-[acyl-carrier protein] + H. pylori KDO2-lipid IVA <=> Stearoyl-KDO2-lipid IVA + Acyl-carrier protein (R12193, EC 2.3.1.-). Catalysed by Kdo2-lipid IVA lauroyltransferase/acyltransferase: J0663_21960.
  Acyl-[acyl-carrier protein] <=> Acyl phosphate. Acyl-[acyl-carrier protein] + Orthophosphate <=> Acyl phosphate + Acyl-carrier protein (R12240, EC 2.3.1.274). Catalysed by phosphate acyltransferase: plsX (J0663_16595).
  Daidzin <=> Daidzein. Daidzin + H2O <=> Daidzein + beta-D-Glucose (R13051, EC 3.2.1.21). Catalysed by beta-glucosidase: J0663_24175.
  Triuret <=> 1-Carboxybiuret. Triuret + H2O <=> 1-Carboxybiuret + Ammonia (R13636, EC 3.5.2.-). Catalysed by triuret hydrolase: J0663_25530.
  Acyl-[acyl-carrier protein] + Malonyl-[acyl-carrier protein] <=> 3-Oxoacyl-[acyl-carrier protein] + CO2 + Acyl-carrier protein (R02768, EC 2.3.1.179, 2.3.1.41). Catalysed by 3-oxoacyl-[acyl-carrier-protein] synthase I: fabB, J0663_28835; 3-oxoacyl-[acyl-carrier-protein] synthase II: fabF, J0663_21970, J0663_21975.
  Magnesium protoporphyrin monomethyl ester + S-Adenosyl-L-methionine + H2O <=> 13(1)-Hydroxy-magnesium-protoporphyrin IX 13-monomethyl ester + 5'-Deoxyadenosine + L-Methionine (R06268, EC 1.21.98.3). Catalysed by anaerobic magnesium-protoporphyrin IX monomethyl ester cyclase: bchE (J0663_10890).
  13(1)-Hydroxy-magnesium-protoporphyrin IX 13-monomethyl ester + S-Adenosyl-L-methionine <=> 13(1)-Oxo-magnesium-protoporphyrin IX 13-monomethyl ester + 5'-Deoxyadenosine + L-Methionine (R06269, EC 1.21.98.3). Catalysed by anaerobic magnesium-protoporphyrin IX monomethyl ester cyclase: bchE.
  13(1)-Oxo-magnesium-protoporphyrin IX 13-monomethyl ester + S-Adenosyl-L-methionine <=> Divinylprotochlorophyllide + 5'-Deoxyadenosine + L-Methionine (R06270, EC 1.21.98.3). Catalysed by anaerobic magnesium-protoporphyrin IX monomethyl ester cyclase: bchE.

Other genes on the map:
  ccoN (J0663_29025): cytochrome-c oxidase, cbb3-type subunit I [K00404; EC 7.1.1.9]
  ccoN (J0663_30930): cytochrome-c oxidase, cbb3-type subunit I [K00404; EC 7.1.1.9]
  ccoO (J0663_29020): cytochrome-c oxidase, cbb3-type subunit II [K00405]
  ccoO (J0663_30925): cytochrome-c oxidase, cbb3-type subunit II [K00405]
  ccoP (J0663_29010): cytochrome-c oxidase, cbb3-type subunit III [K00406]
  ccoP (J0663_30915): cytochrome-c oxidase, cbb3-type subunit III [K00406]
  J0663_29015: CcoQ/FixQ family Cbb3-type cytochrome c oxidase assembly chaperone [K00407]
  J0663_30920: CcoQ/FixQ family Cbb3-type cytochrome c oxidase assembly chaperone [K00407]
  petA (J0663_02705): ubiquinol-cytochrome c reductase iron-sulfur subunit [K00411; EC 7.1.1.8]
  J0663_02700: cytochrome b N-terminal domain-containing protein [K00412]
  J0663_02695: cytochrome c1 [K00413]
  cydX (J0663_22685): cytochrome bd-I oxidase subunit CydX [K00424; EC 7.1.1.7]
  J0663_13040: F0F1 ATP synthase subunit A [K02108]
  J0663_13050: F0F1 ATP synthase subunit B [K02109]
  J0663_13055: F0F1 ATP synthase subunit B [K02109]
  J0663_13045: F0F1 ATP synthase subunit C [K02110]
  J0663_07330: F0F1 ATP synthase subunit alpha [K02111; EC 7.1.2.2, 7.2.2.1]
  atpD (J0663_07320): F0F1 ATP synthase subunit beta [K02112; EC 7.1.2.2, 7.2.2.1]
  J0663_07335: F0F1 ATP synthase subunit delta [K02113]
  J0663_07310: F0F1 ATP synthase subunit epsilon [K02114]
  J0663_07325: F0F1 ATP synthase subunit gamma [K02115]
  J0663_13475: cytochrome c oxidase assembly protein [K02258]
  ctaD (J0663_00600): cytochrome c oxidase subunit I [K02274; EC 7.1.1.9]
  ctaD (J0663_13460): cytochrome c oxidase subunit I [K02274; EC 7.1.1.9]
  J0663_00605: cytochrome c oxidase subunit II [K02275; EC 7.1.1.9]
  coxB (J0663_13455): cytochrome c oxidase subunit II [K02275; EC 7.1.1.9]
  J0663_00590: heme-copper oxidase subunit III family protein [K02276; EC 7.1.1.9]
  J0663_00595: cytochrome c oxidase subunit 3 [K02276; EC 7.1.1.9]
  J0663_13480: cytochrome c oxidase subunit 3 [K02276; EC 7.1.1.9]
  J0663_00585: cytochrome C oxidase subunit IV family protein [K02277; EC 7.1.1.9]
  cyoC (J0663_26500): cytochrome o ubiquinol oxidase subunit III [K02299]
  cyoD (J0663_26505): cytochrome o ubiquinol oxidase subunit IV [K02300]
  J0663_11045: transporter [K02431; EC 5.1.3.29]
  J0663_11205: ribose ABC transporter [K02431; EC 5.1.3.29]
  J0663_24610: transporter [K02431; EC 5.1.3.29]
  J0663_29065: fucose-binding protein [K02431; EC 5.1.3.29]
  J0663_30025: fucose-binding protein [K02431; EC 5.1.3.29]
  J0663_01780: penicillin-binding protein 2 [K03587; EC 3.4.16.4]
  mtgA (J0663_08070): monofunctional biosynthetic peptidoglycan transglycosylase [K03814; EC 2.4.99.28]
  J0663_01290: NAD(P)/FAD-dependent oxidoreductase [K03885; EC 1.6.5.9]
  J0663_24815: NAD(P)/FAD-dependent oxidoreductase [K03885; EC 1.6.5.9]
  J0663_09420: penicillin-binding protein [K05366; EC 2.4.99.28, 3.4.16.4]
  J0663_14360: PBP1A family penicillin-binding protein [K05366; EC 2.4.99.28, 3.4.16.4]
  J0663_15115: penicillin-binding protein [K05366; EC 2.4.99.28, 3.4.16.4]
  J0663_17160: penicillin-binding protein 1A [K05366; EC 2.4.99.28, 3.4.16.4]
  pbpC (J0663_26620): penicillin-binding protein 1C [K05367; EC 2.4.99.28]
  J0663_13415: D-alanyl-D-alanine carboxypeptidase [K07258; EC 3.4.16.4]
  J0663_20245: D-alanyl-D-alanine carboxypeptidase [K07258; EC 3.4.16.4]
  J0663_20505: D-alanyl-D-alanine carboxypeptidase [K07258; EC 3.4.16.4]
  J0663_21225: serine hydrolase [K07258; EC 3.4.16.4]
  J0663_00610: cytochrome c family protein [K08738]
  J0663_09355: cytochrome c family protein [K08738]
  J0663_02045: AGE family epimerase/isomerase [K18479; EC 5.3.1.31]
  J0663_03170: alpha-hydroxy-acid oxidizing protein [K29125; EC 1.1.5.15]
  J0663_10905: alpha-hydroxy-acid oxidizing protein [K29125; EC 1.1.5.15]

The pathway described above: Metabolic pathways - Rhizobium lentis
KEGG pathway rln01100

Modules complete in this genome:
  Valine/isoleucine biosynthesis, pyruvate => valine / 2-oxobutanoate => isoleucine (M00019)
  Serine biosynthesis, glycerate-3P => serine (M00020)
  Cysteine biosynthesis, serine => cysteine (M00021)
  Shikimate pathway, phosphoenolpyruvate + erythrose-4P => chorismate (M00022)
  Tryptophan biosynthesis, chorismate => tryptophan (M00023)
  Phenylalanine biosynthesis, chorismate => phenylpyruvate => phenylalanine (M00024)
  Tetrahydrofolate biosynthesis, GTP => THF (M00126)
  Histidine biosynthesis, PRPP => histidine (M00026)
  Ornithine biosynthesis, glutamate => ornithine (M00028)
  Pyrimidine degradation, uracil => beta-alanine, thymine => 3-aminoisobutanoate (M00046)
  De novo purine biosynthesis, PRPP + glutamine => IMP (M00048)
  Adenine ribonucleotide biosynthesis, IMP => ADP,ATP (M00049)
  Guanine ribonucleotide biosynthesis, IMP => GDP,GTP (M00050)
  Pyrimidine ribonucleotide biosynthesis, UMP => UDP/UTP,CDP/CTP (M00052)
  Cytochrome c oxidase, cbb3-type (M00156)
  Polyamine biosynthesis, arginine => ornithine => putrescine (M00134)
  Deoxyribonucleotide biosynthesis, ADP/GDP/CDP/UDP => dATP/dGTP/dCTP/dUTP (M00053)
  Tyrosine biosynthesis, chorismate => arogenate => tyrosine (M00040)
  beta-Oxidation, acyl-CoA synthesis (M00086)
  C1-unit interconversion, prokaryotes (M00140)
  Cytochrome bd ubiquinol oxidase (M00153)
  Tyrosine degradation, tyrosine => homogentisate (M00044)
  Histidine degradation, histidine => N-formiminoglutamate => glutamate (M00045)
  NADH:quinone oxidoreductase, prokaryotes (M00144)
  Succinate dehydrogenase, prokaryotes (M00149)
  Citrate cycle, first carbon oxidation, oxaloacetate => 2-oxoglutarate (M00010)
  Citrate cycle, second carbon oxidation, 2-oxoglutarate => oxaloacetate (M00011)
  Glyoxylate cycle (M00012)
  Glycolysis, core module involving three-carbon compounds (M00002)
  Pentose phosphate pathway (Pentose phosphate cycle) (M00004)
  PRPP biosynthesis, ribose-5P => PRPP (M00005)
  Pentose phosphate pathway, oxidative phase, glucose-6P => ribulose-5P (M00006)
  NAD biosynthesis, aspartate => quinolinate => NAD (M00115)
  Glutathione biosynthesis, glutamate => glutathione (M00118)
  Pentose phosphate pathway, non-oxidative phase, fructose-6P => ribose-5P (M00007)
  Entner-Doudoroff pathway, glucose-6P => glyceraldehyde-3P + pyruvate (M00008)
  Citrate cycle (TCA cycle, Krebs cycle) (M00009)
  Proline biosynthesis, glutamate => proline (M00015)
  Lysine biosynthesis, succinyl-DAP pathway, aspartate => lysine (M00016)
  Threonine biosynthesis, aspartate => homoserine => threonine (M00018)
  Coenzyme A biosynthesis, pantothenate => CoA (M00120)
  Propanoyl-CoA metabolism, propanoyl-CoA => succinyl-CoA (M00741)
  Cytochrome bc1 complex respiratory unit (M00151)
  Cytochrome c oxidase, prokaryotes (M00155)
  UDP-Glc biosynthesis, Glc => UDP-Glc (M00549)
  Galactonate degradation, De Ley-Doudoroff pathway, galactonate => glycerate-3P (M00552)
  Betaine biosynthesis, choline => betaine (M00555)
  Glycine cleavage system (M00621)
  Cytochrome o ubiquinol oxidase (M00417)
  Assimilatory nitrate reduction, nitrate => ammonia (M00531)
  Trehalose biosynthesis, D-glucose-1P => trehalose (M00565)
  Isoleucine biosynthesis, threonine => 2-oxobutanoate => isoleucine (M00570)
  F-type ATPase, prokaryotes and chloroplasts (M00157)
  Phosphate acetyltransferase-acetate kinase pathway, acetyl-CoA => acetate (M00579)
  Leucine biosynthesis, 2-oxoisovalerate => 2-oxoisocaproate (M00432)
  Fatty acid biosynthesis, elongation (M00083)
  Pyruvate oxidation, pyruvate => acetyl-CoA (M00307)
  Phosphatidylcholine (PC) biosynthesis, PE => PC (M00091)
  Phosphatidylethanolamine (PE) biosynthesis, PA => PS => PE (M00093)
  CAM (Crassulacean acid metabolism), light (M00169)
  Nitrogen fixation, nitrogen => ammonia (M00175)
  Arginine biosynthesis, ornithine => arginine (M00844)
  Glycogen degradation, glycogen => glucose-6P (M00855)
  dTDP-L-Rha biosynthesis, Glc-1P => dTDP-L-Rha (M00793)
  Glycogen biosynthesis, glucose-1P => glycogen/starch (M00854)
  Lipoic acid biosynthesis, plants and bacteria, octanoyl-ACP => dihydrolipoyl-E2/H (M00881)
  Molybdenum cofactor biosynthesis, GTP => molybdenum cofactor (M00880)
  Pyrimidine deoxyribonucleotide biosynthesis, UDP => dTTP (M00938)
  Proline degradation, proline => glutamate (M00970)
  Guanine ribonucleotide degradation, GMP => Urate (M00959)
  UDP-GlcNAc biosynthesis, prokaryotes, Fru-6P => UDP-GlcNAc (M00909)
  Adenine ribonucleotide degradation, AMP => Urate (M00958)
  Ectoine degradation, ectoine => aspartate (M00919)
  Thiamine salvage pathway, HMP/HET => TMP (M00899)
  UDP-MurNAc biosynthesis, Fru-6P => UDP-MurNAc (M00995)
  GDP-L-Fuc biosynthesis, GDP-Man => GDP-L-Fuc (M01016)
  PreQ1 biosynthesis, GTP => 7-Aminomethyl-7-deazaguanine (M00988)
  UDP-Xyl/L-Ara biosynthesis, UDP-Glc => UDP-Xyl => UDP-L-Ala (M00997)
  UDP-GlcA/GalA biosynthesis, UDP-Glc => UDP-GlcA => UDP-GalA (M00999)
  UDP-QuiNAc biosynthesis, UDP-GlcNAc => UDP-QuiNAc (M01009)

Related pathways:
  Glycolysis / Gluconeogenesis; Citrate cycle (TCA cycle); Pentose phosphate pathway; Pentose and glucuronate interconversions; Fructose and mannose metabolism; Galactose metabolism; Ascorbate and aldarate metabolism; Fatty acid biosynthesis; Fatty acid degradation; Mycolic acid biosynthesis; Ubiquinone and other terpenoid-quinone biosynthesis; Oxidative phosphorylation; Arginine biosynthesis; Purine metabolism; Pyrimidine metabolism; Alanine, aspartate and glutamate metabolism; Glycine, serine and threonine metabolism; Monobactam biosynthesis; Cysteine and methionine metabolism; Valine, leucine and isoleucine degradation; Valine, leucine and isoleucine biosynthesis; Lysine biosynthesis; Lysine degradation; Penicillin and cephalosporin biosynthesis; Arginine and proline metabolism; Carbapenem biosynthesis; Histidine metabolism; Tyrosine metabolism; Phenylalanine metabolism; Chlorocyclohexane and chlorobenzene degradation; Benzoate degradation; Fluorobenzoate degradation; Tryptophan metabolism; Phenylalanine, tyrosine and tryptophan biosynthesis; Novobiocin biosynthesis; beta-Alanine metabolism; Taurine and hypotaurine metabolism; Phosphonate and phosphinate metabolism; Selenocompound metabolism; Cyanoamino acid metabolism; D-Amino acid metabolism; Glutathione metabolism; Starch and sucrose metabolism; Other glycan degradation; Amino sugar and nucleotide sugar metabolism; Streptomycin biosynthesis; Polyketide sugar unit biosynthesis; Acarbose and validamycin biosynthesis; Lipopolysaccharide biosynthesis; O-Antigen nucleotide sugar biosynthesis; Exopolysaccharide biosynthesis; Peptidoglycan biosynthesis; Teichoic acid biosynthesis; Glycerolipid metabolism; Inositol phosphate metabolism; Glycerophospholipid metabolism; Arabinogalactan biosynthesis - Mycobacterium; Sphingolipid metabolism; Pyruvate metabolism; Xylene degradation; Toluene degradation; Chloroalkane and chloroalkene degradation; Naphthalene degradation; Aminobenzoate degradation; Glyoxylate and dicarboxylate metabolism; Nitrotoluene degradation; Propanoate metabolism; Styrene degradation; Butanoate metabolism; C5-Branched dibasic acid metabolism; One carbon pool by folate; Methane metabolism; Carbon fixation by Calvin cycle; Other carbon fixation pathways; Thiamine metabolism; Riboflavin metabolism; Vitamin B6 metabolism; Nicotinate and nicotinamide metabolism; Pantothenate and CoA biosynthesis; Biotin metabolism; Lipoic acid metabolism; Folate biosynthesis; Atrazine degradation; Porphyrin metabolism; Terpenoid backbone biosynthesis; Limonene degradation; Carotenoid biosynthesis; Pinene, camphor and geraniol degradation; Nitrogen metabolism; Sulfur metabolism; Caprolactam degradation; Degradation of flavonoids; Biosynthesis of various alkaloids; Biosynthesis of various other secondary metabolites; Biosynthesis of various plant secondary metabolites; Biosynthesis of unsaturated fatty acids
